A KEGG organism pathway
Organism: Thermoanaerobacter sp. RKWS2 (Prokaryotes > Bacteria > Clostridia > Thermoanaerobacter)
Projected from a reference pathway through KEGG orthologs, so not all of it need apply to this organism.
Only part of this genome's gene assignments is listed here.

Genes
OEI98_000698: N-acetylmuramoyl-L-alanine amidase family protein [K01448; EC 3.5.1.28]

Name of this pathway: Cationic antimicrobial peptide (CAMP) resistance - Thermoanaerobacter sp. RKWS2
KEGG pathway thez01503
Class: Human Diseases > Drug resistance: antimicrobial
